Phenylalanine metabolism in an organism or community that the file does not name
Subsystem of 1313.14091 (emmamglass/ProbioticsAndWomensHealth), a genome-scale metabolic model of an organism or community that the file does not name. It holds 13 reactions and 13 genes.
The model file names no subsystems; reactions are grouped by the subsystem or pathway that their identifiers have in BiGG, VMH, KEGG or MetaCyc, so a group may be only a fragment of its pathway.
Identifiers like spd:SPD_1834 are KEGG genes, often of other species, which seem to stand in for this genome's matching genes.

1. Acetaldehyde Dehydrogenase (Acetylating) (rxn32711_c), EC 1.2.1.10
   NAD + CoA + Acetaldehyde <=> NADH + Acetyl-CoA + H+  (cytosol)
   Genes: spd:SPD_1834

2. 3-oxo-5,6-dehydrosuberyl-CoA thiolase (rxn38535_c), EC 2.3.1.16
   (5Z)-7-carboxy-3-oxohept-5-enoyl-CoA + CoA <=> 5-Carboxy-2-pentenoyl-CoA + Acetyl-CoA  (cytosol)
   Genes: nfa:NFA_41970

3. Succinyl-CoA:acetyl-CoA C-acyltransferase (rxn00598_c), EC 2.3.1.-, 2.3.1.16, 2.3.1.174
   Acetyl-CoA + Succinyl-CoA <=> 3-Oxoadipyl-CoA + CoA  (cytosol)

4. (S)-3-hydroxyacyl-CoA:NAD+ oxidoreductase (rxn04750_c), EC 1.1.1.157, 1.1.1.35
   (3S)-3-Hydroxyadipyl-CoA + NAD <=> NADH + H+ + 3-Oxoadipyl-CoA  (cytosol)

5. 2,3-Dehydroadipyl-Coa Hydratase (rxn37816_c), EC 4.2.1.17
   (3S)-3-Hydroxyadipyl-CoA <=> H2O + 5-Carboxy-2-pentenoyl-CoA  (cytosol)
   Genes: dex:HWD60_13890

6. Phenylalanine Transaminase (rxn38254_c), EC 2.6.1.1, 2.6.1.5, 2.6.1.57
   L-Glutamate + Phenylpyruvate <=> 2-Oxoglutarate + L-Phenylalanine  (cytosol)
   Genes: mdv:C5Q96_00430

7. L-phenylalanine:oxygen oxidoreductase (decarboxylating) (rxn14316_c), EC 1.11.1.21, 1.11.1.7, 1.13.12.9
   O2 + L-Phenylalanine => H2O + CO2 + 2-Phenylacetamide  (cytosol)

8. 2-phenylacetamide amidohydrolase (rxn32389_c), EC 3.5.1.4
   2-Phenylacetamide + H2O + H+ <=> PACT + NH3  (cytosol)
   Genes: vei:Veis_0353 or lagg:B0E33_10030 or fbt:D770_25305

9. Phenylacetate-Coa Ligase (rxn30045_c), EC 6.2.1.30
   ATP + CoA + PACT => PPi + AMP + 2 H+ + Phenylacetyl-CoA  (cytosol)
   Genes: dba:Dbac_1405 or dwd:DSCW_47150 or dov:DSCO28_35770

10. R09840 (rxn16681_c), EC 3.1.2.-
   Phenylacetyl-CoA + H2O => 2-phenylacetate + CoA + H+  (cytosol)
   Genes: euc:EC1_17990

11. Phenylacetyl-Coa:Oxygen Oxidoreductase (1,2-Epoxidizing) (rxn16679_c), EC 1.14.13.149
   NADPH + O2 + H+ + Phenylacetyl-CoA => 2-(1,2-Epoxy-1,2-dihydrophenyl)acetyl-CoA + H2O + NADP  (cytosol)
   Genes: hqi:H9L05_13835

12. 2-(1,2-Epoxy-1,2-Dihydrophenyl)Acetyl-Coa Isomerase (rxn16678_c), EC 5.3.3.18
   2-Oxepin-2(3H)-ylideneacetyl-CoA => 2-(1,2-Epoxy-1,2-dihydrophenyl)acetyl-CoA  (cytosol)
   Genes: nfa:NFA_41970

13. Caffeoyl-CoA O-methyltransferase (rxn33688_c), EC 2.1.1.104
   Caffeoyl-CoA + S-Adenosyl-L-methionine <=> Feruloyl-CoA + S-Adenosyl-homocysteine + H+  (cytosol)
   Genes: bsto:C0V70_03435